One subsystem of Path2Models BMID000000140890, a genome-scale metabolic model of Chlamydophila pneumoniae TW-183: 5 reactions and 3 genes.
The model assigns no subsystems; reactions are grouped by the KEGG pathway of their KEGG reaction, so a group may be only a fragment of its pathway. Arrows are two-way because the pipeline did not curate directions.

- 2 H(+) + 3 H2O + 3 NADP(+) + hydrogen selenide <-> 5 H(+) + selenous acid + 3 NADPH in the intracellular. Hydrogen selenide:NADP+ oxidoreductase (EC 1.8.1.2, 1.8.1.9), encoded by trxB.
- diphosphate(3-) + AMP + Sem-tRNA(Met) <-> L-selenomethionine + ATP + tRNA(Met) in the intracellular. Selenomethionine:tRNAMet ligase (AMP-forming) (EC 6.1.1.10), encoded by metG.
- H(+) + L-alanine zwitterion + an oxidized electron acceptor + hydrogen selenide <-> AH2 + L-selenocysteine zwitterion in the intracellular. L-selenocysteine selenide-lyase (L-alanine-forming) (EC 4.4.1.16), encoded by CPB_RS03530.
- H2O + Se-methyl-L-selenocysteine zwitterion <-> NH4(+) + pyruvate + methylselenol in the intracellular. Se-methyl-L-selenocysteine methaneselenol-lyase (deaminating; pyruvate-forming) (EC 4.4.1.16), encoded by CPB_RS03530.
- 2 H2O + 2 NADP(+) + methylselenol <-> 2 H(+) + Methylselenic acid + 2 NADPH in the intracellular. methaneselenol:NADP+ oxidoreductase (EC 1.8.1.9), encoded by trxB.

Subsystem: Selenocompound metabolism